One subsystem of Path2Models BMID000000142357, a genome-scale metabolic model of Chlamydia trachomatis D/SotonD6: 1 reaction and 1 gene.
The model assigns no subsystems; reactions are grouped by the KEGG pathway of their KEGG reaction, so a group may be only a fragment of its pathway. Arrows are two-way because the pipeline did not curate directions.

1. L-Phenylalanine:2-oxoglutarate aminotransferase, EC 2.6.1.1, 2.6.1.24, 2.6.1.42, 2.6.1.5, 2.6.1.57, 2.6.1.58, 2.6.1.60, 2.6.1.7, 2.6.1.9
   2-oxoglutarate + L-phenylalanine <-> keto-phenylpyruvate + L-glutamate  (intracellular)
   Genes: MetaCyc_GJU4_672_MONOMER

Subsystem: Tropane, piperidine and pyridine alkaloid biosynthesis